Path2Models BMID000000141118: Amino sugar and nucleotide sugar metabolism
Organism: Rhodoferax ferrireducens (strain DSM 15236 / ATCC BAA-621 / T118)
34 reactions and 42 genes.
The model assigns no subsystems; reactions are grouped by the KEGG pathway of their KEGG reaction, so a group may be only a fragment of its pathway. Arrows are two-way because the pipeline did not curate directions.

1. GDP-L-fucose:NADP+ 4-oxidoreductase (3,5-epimerizing) (MNXR2597_i), EC 1.1.1.271
   H(+) + GDP-4-dehydro-6-deoxy-alpha-D-mannose(2-) + NADPH <=> GDP-beta-L-fucose(2-) + NADP(+)  (intracellular)
   Genes: Rfer_1235

2. UDP-N-acetylmuramate:NADP+ oxidoreductase (MNXR55988_i), EC 1.1.1.158
   H(+) + UDP-N-acetyl-3-O-(1-carboxylatovinyl)-alpha-D-glucosamine + NADPH <=> NADP(+) + UDP-N-acetyl-alpha-D-muramate  (intracellular)
   Genes: Rfer_2691 or MetaCyc_GHU9_2723_MONOMER

3. CDP-4-dehydro-3,6-dideoxy-D-glucose:NADP+ 3-oxydoreductase (MNXR15327_i), EC 1.17.1.1
   H(+) + CDP-4-dehydro-6-deoxy-D-glucose(2-) + NADPH <=> CDP-4-dehydro-3,6-dideoxy-D-glucose(2-) + H2O + NADP(+)  (intracellular)
   Genes: Rfer_3299

4. CDP-4-dehydro-3,6-dideoxy-D-glucose:NAD+ 3-oxydoreductase (MNXR15326_i), EC 1.17.1.1
   H(+) + NADH(2-) + CDP-4-dehydro-6-deoxy-D-glucose(2-) <=> CDP-4-dehydro-3,6-dideoxy-D-glucose(2-) + H2O + NAD(+)  (intracellular)
   Genes: Rfer_3299

5. GDP-D-mannose:NAD+ 6-oxidoreductase (MNXR6837_i), EC 1.1.1.132
   H2O + 2 NAD(+) + GDP-alpha-D-mannose <=> 3 H(+) + 2 NADH(2-) + GDP-D-mannuronate  (intracellular)
   Genes: Rfer_0673 or MetaCyc_GHU9_670_MONOMER or MetaCyc_GHU9_676_MONOMER

6. UDP-N-acetylmuramate:NADP+ oxidoreductase (MNXR56251_i), EC 1.1.1.158
   H(+) + NADH(2-) + UDP-N-acetyl-3-O-(1-carboxylatovinyl)-alpha-D-glucosamine <=> UDP-N-acetyl-alpha-D-muramate + NAD(+)  (intracellular)
   Genes: Rfer_2691

7. R06894 (MNXR60312_i), EC 1.1.1.-
   H2O + 2 NAD(+) + UDP-N-acetyl-alpha-D-galactosamine <=> 2 H(+) + H(+) + 2 NADH(2-) + UDP-N-2-acetamido-2-deoxy-alpha-D-glucuronate  (intracellular)
   Genes: Rfer_0667

8. UDP-glucose:NAD+ 6-oxidoreductase (MNXR24865_i), EC 1.1.1.22
   H2O + UDP-D-glucose(2-) + 2 NAD(+) <=> 3 H(+) + 2 NADH(2-) + UDP-alpha-D-glucuronate(3-)  (intracellular)
   Genes: MetaCyc_GHU9_670_MONOMER

9. UDP-glucuronate 4-epimerase (MNXR5459_i), EC 5.1.3.6
   UDP-alpha-D-galacturonate <=> UDP-alpha-D-glucuronate(3-)  (intracellular)
   Genes: Rfer_0656

10. GDP-mannose 4,6-hydro-lyase (GDP-4-dehydro-6-deoxy-D-mannose-forming) (MNXR2783_i), EC 4.2.1.47
   H2O + GDP-4-dehydro-6-deoxy-alpha-D-mannose(2-) <=> GDP-alpha-D-mannose  (intracellular)
   Genes: Rfer_1237 or MetaCyc_GHU9_1240_MONOMER

11. GTP:alpha-D-mannose-1-phosphate guanylyltransferase (MNXR3412_i), EC 2.7.7.13
   H(+) + GTP + alpha-D-mannose 1-phosphate(2-) <=> diphosphate(3-) + GDP-alpha-D-mannose  (intracellular)
   Genes: Rfer_0711 or Rfer_0712 or MetaCyc_GHU9_714_MONOMER

12. GDP:D-mannose-1-phosphate guanylyltransferase (MNXR55693_i), EC 2.7.7.22
   H(+) + GDP-alpha-D-mannose + phosphate <=> H(+) + GDP(2-) + alpha-D-mannose 1-phosphate(2-)  (intracellular)
   Genes: Rfer_0711 or Rfer_0712 or MetaCyc_GHU9_714_MONOMER

13. D-mannose 6-phosphate 1,6-phosphomutase (MNXR4351_i), EC 5.4.2.8
   alpha-D-mannose 1-phosphate(2-) <=> D-mannopyranose 6-phosphate(2-)  (intracellular)
   Genes: Rfer_2999 or MetaCyc_GHU9_3036_MONOMER

14. D-mannose-6-phosphate aldose-ketose-isomerase (MNXR35641_i), EC 5.3.1.8
   beta-D-fructofuranose 6-phosphate(2-) <=> D-mannopyranose 6-phosphate(2-)  (intracellular)
   Genes: Rfer_0711 or MetaCyc_GHU9_1125_MONOMER

15. CTP:alpha-D-glucose-1-phosphate cytidylyltransferase (MNXR33817_i), EC 2.7.7.33
   H(+) + diphosphate(3-) + CDP-D-glucose(2-) <=> H(+) + CTP(3-) + alpha-D-glucose 1-phosphate(2-)  (intracellular)
   Genes: Rfer_1250

16. alpha-D-Glucose 1-phosphate 1,6-phosphomutase (MNXR34277_i), EC 5.4.2.10, 5.4.2.2, 5.4.2.5, 5.4.2.6, 5.4.2.8
   alpha-D-glucose 6-phosphate(2-) <=> alpha-D-glucose 1-phosphate(2-)  (intracellular)
   Genes: Rfer_1145 or MetaCyc_GHU9_1148_MONOMER

17. ATP:alpha-D-glucose-1-phosphate adenylyltransferase (MNXR33815_i), EC 2.7.7.27
   H(+) + ATP + alpha-D-glucose 1-phosphate(2-) <=> diphosphate(3-) + ADP-D-glucose  (intracellular)
   Genes: Rfer_0513 or MetaCyc_GHU9_515_MONOMER

18. UTP:N-acetyl-alpha-D-glucosamine-1-phosphate uridylyltransferase (MNXR5200_i), EC 2.7.7.23
   H(+) + diphosphate(3-) + UDP-N-acetyl-alpha-D-glucosamine(2-) <=> H(+) + UTP (3-) + N-acetyl-alpha-D-glucosamine 1-phosphate(2-)  (intracellular)
   Genes: Rfer_1083 or MetaCyc_GHU9_1086_MONOMER

19. Acetyl-CoA:D-glucosamine-1-phosphate N-acetyltransferase (MNXR2417_i), EC 2.3.1.157
   H(+) + CoA + N-acetyl-alpha-D-glucosamine 1-phosphate(2-) <=> acetyl-CoA(4-) + alpha-D-glucosamine 1-phosphate(1-)  (intracellular)
   Genes: Rfer_1083 or MetaCyc_GHU9_1086_MONOMER

20. D-Glucosamine 1-phosphate 1,6-phosphomutase (MNXR4183_i), EC 5.4.2.10, 5.4.2.2
   alpha-D-glucosamine 1-phosphate(1-) <=> 2-ammonio-2-deoxy-D-glucopyranose 6-phosphate(1-)  (intracellular)
   Genes: Rfer_2013 or MetaCyc_GHU9_2033_MONOMER

21. L-glutamine:D-fructose-6-phosphate isomerase (deaminating) (MNXR37162_i), EC 2.6.1.16
   L-glutamine zwitterion + beta-D-fructofuranose 6-phosphate(2-) <=> 2-ammonio-2-deoxy-D-glucopyranose 6-phosphate(1-) + L-glutamate  (intracellular)
   Genes: Rfer_1074 or MetaCyc_GHU9_1077_MONOMER

22. D-glucosamine-6-phosphate aminohydrolase (ketol isomerizing) (MNXR37125_i), EC 3.5.99.6
   H2O + 2-ammonio-2-deoxy-D-glucopyranose 6-phosphate(1-) <=> NH4(+) + beta-D-fructofuranose 6-phosphate(2-)  (intracellular)
   Genes: Rfer_1074

23. alpha-D-Glucose 6-phosphate ketol-isomerase (MNXR35757_i), EC 5.3.1.9
   beta-D-fructofuranose 6-phosphate(2-) <=> alpha-D-glucose 6-phosphate(2-)  (intracellular)
   Genes: Rfer_1127 or MetaCyc_GHU9_1130_MONOMER

24. ATP:alpha-D-glucose 6-phosphotransferase (MNXR14890_i), EC 2.7.1.1, 2.7.1.2
   H(+) + alpha-D-glucose 6-phosphate(2-) + ADP <=> ATP + alpha-D-glucose  (intracellular)
   Genes: Rfer_1121

25. Polyphosphate:D-glucose 6-phosphotransferase (MNXR14977_i), EC 2.7.1.63
   an oligophosphate + alpha-D-glucose <=> an oligophosphate + alpha-D-glucose 6-phosphate(2-)  (intracellular)
   Genes: Rfer_1121

26. ATP:D-fructose 6-phosphotransferase (MNXR35952_i), EC 2.7.1.1, 2.7.1.4
   H(+) + ADP + beta-D-fructofuranose 6-phosphate(2-) <=> beta-D-fructofuranose + ATP  (intracellular)
   Genes: Rfer_1904

27. UDP-glucose:alpha-D-galactose-1-phosphate uridylyltransferase (MNXR56013_i), EC 2.7.7.12
   alpha-D-galactose 1-phosphate(2-) + UDP-D-glucose(2-) <=> alpha-D-glucose 1-phosphate(2-) + UDP-alpha-D-galactose  (intracellular)

28. UDP-glucose 4-epimerase (MNXR55998_i), EC 5.1.3.2
   UDP-D-glucose(2-) <=> UDP-alpha-D-galactose  (intracellular)
   Genes: Rfer_0713 or Rfer_1260 or MetaCyc_GHU9_716_MONOMER

29. UDP-N-acetyl-D-glucosamine 2-epimerase (MNXR55977_i), EC 3.2.1.-, 3.2.1.183, 5.1.3.14
   H2O + UDP-N-acetyl-alpha-D-glucosamine(2-) <=> H(+) + UDP + N-acetyl-alpha-D-mannosamine  (intracellular)
   Genes: Rfer_0663

30. UDP-N-acetyl-D-glucosamine 2-epimerase (MNXR55976_i), EC 5.1.3.14
   UDP-N-acetyl-alpha-D-glucosamine(2-) <=> UDP-N-acetyl-alpha-D-mannosamine  (intracellular)
   Genes: Rfer_0663 or MetaCyc_GHU9_666_MONOMER

31. Phosphoenolpyruvate:UDP-N-acetyl-D-glucosamine 1-carboxyvinyl-transferase (MNXR55980_i), EC 2.5.1.7
   UDP-N-acetyl-alpha-D-glucosamine(2-) + phosphoenolpyruvate <=> UDP-N-acetyl-3-O-(1-carboxylatovinyl)-alpha-D-glucosamine + phosphate  (intracellular)
   Genes: Rfer_2944 or MetaCyc_GHU9_2980_MONOMER

32. chitobiose N-acetylglucosaminohydrolase (MNXR5635_i), EC 3.2.1.52
   N,N'-diacetylchitobiose + H2O <=> 2 N-acetyl-D-glucosamine  (intracellular)
   Genes: Rfer_1754 or MetaCyc_GHU9_1773_MONOMER

33. CDPglucose 4,6-hydro-lyase (MNXR15051_i), EC 4.2.1.45
   CDP-4-dehydro-6-deoxy-D-glucose(2-) + H2O <=> CDP-D-glucose(2-)  (intracellular)
   Genes: Rfer_1251

34. N-acetylmuramate 6-phosphate hydro-lyase (N-acetyl-D-glucosamine 6-phosphate forming) (MNXR393_i), EC 4.2.1.126
   (R)-lactate + N-acetyl-D-glucosamine 6-phosphate <=> N-acetyl-beta-muramate 6-phosphate + H2O  (intracellular)